AGORA2 Bacillus licheniformis ATCC 14580: CoA synthesis
Organism: Bacillus licheniformis ATCC 14580
12 reactions and 11 genes.

- apoprotein + Coenzyme A → acyl carrier protein + proton + adenosine 3,5-bismonophosphate(4-) in the cytosol. acyl-carrier protein synthase (EC 2.7.8.7), no gene assigned.
- ATP + pantetheine ⇌ ADP + proton + Pantetheine 4-phosphate in the cytosol. ATP:Pantothenate 4-Phosphotransferase (EC 2.7.1.33), encoded by g.649.peg.1798.
- ATP + proton + Pantetheine 4-phosphate → Dephospho-CoA + Diphosphate in the cytosol. Phosphopantetheine Adenylyltransferase (Ec 2.7.7.3), encoded by 279010.5.peg.1567.
- ATP + Dephospho-CoA → ADP + Coenzyme A + proton in the cytosol. Dephospho Coenzyme A Kinase (EC 2.7.1.24), encoded by 279010.5.peg.3417.
- 2-Dehydropantoate ⇌ 3-methyl-2-oxobutanoate + formaldehyde in the cytosol. 2 dehydropantoate formaldehyde lyase 3 methyl 2 oxobutanoate forming, encoded by g.649.peg.4385.
- 3-methyl-2-oxobutanoate + Water + 5,10-Methylenetetrahydrofolate → 2-Dehydropantoate + 5,6,7,8-Tetrahydrofolate in the cytosol. 3-methyl-2-oxobutanoate hydroxymethyltransferase (EC 2.1.2.11), encoded by 279010.5.peg.228.
- 2-Dehydropantoate + proton + Nicotinamide adenine dinucleotide phosphate - reduced ⇌ Nicotinamide adenine dinucleotide phosphate + (R)-Pantoate in the cytosol. 2 dehydropantoate 2 reductase (EC 1.1.1.169), encoded by 279010.5.peg.1575.
- beta-alanine + ATP + (R)-Pantoate → AMP + proton + (R)-Pantothenate + Diphosphate in the cytosol. pantothenate synthase (EC 6.3.2.1), encoded by 279010.5.peg.227.
- ATP + (R)-Pantothenate → D-4-Phosphopantothenate + ADP + proton in the cytosol. Pantothenate Kinase (EC 2.7.1.33), encoded by 279010.5.peg.1466 or 279010.5.peg.385.
- D-4-Phosphopantothenate + ATP + L-cysteine → N-((R)-4-Phosphopantothenoyl)-L-cysteine + AMP + proton + Diphosphate in the cytosol. Phosphopantothenate-Cysteine Ligase (EC 6.3.2.-, 6.3.2.5), encoded by 279010.5.peg.1860.
- N-((R)-4-Phosphopantothenoyl)-L-cysteine + proton → Carbon dioxide + Pantetheine 4-phosphate in the cytosol. Phosphopantothenoylcysteine Decarboxylase (EC 4.1.1.36), encoded by 279010.5.peg.1860.
- D-4-Phosphopantothenate + CTP + L-cysteine → N-((R)-4-Phosphopantothenoyl)-L-cysteine + CMP + proton + Diphosphate in the cytosol. (R)-4-Phosphopantothenate:L-Cysteine Ligase Ec:6.3.2.5, encoded by g.649.peg.581.